Transport, Inner Membrane in Escherichia coli (genome 562.10888) (part 1 of 2)
Subsystem of BiGGr 562_10888, a genome-scale metabolic model of Escherichia coli (genome 562.10888). It holds 301 reactions and 276 genes.
The model file names no subsystems; reactions are grouped by the subsystem or pathway that their identifiers have in BiGG, VMH, KEGG or MetaCyc, so a group may be only a fragment of its pathway.

1. sucrose transport via PEP:Pyr  (periplasm)
   phosphonatoenolpyruvate [cytosol] + sucrose [periplasm] -> pyruvate [cytosol] + sucrose 6(F)-phosphate(2-) [cytosol]
   Genes: OOACHKCM_02271 and OOACHKCM_02269 and OOACHKCM_02270 and OOACHKCM_02282

2. pyruvate reversible transport via proton symport (periplasm)
   hydron [periplasm] + pyruvate [periplasm] <-> hydron [cytosol] + pyruvate [cytosol]

3. 2-oxoglutarate reversible transport via symport (periplasm)
   2-oxoglutarate(2-) [periplasm] + hydron [periplasm] <-> 2-oxoglutarate(2-) [cytosol] + hydron [cytosol]
   Genes: OOACHKCM_02439

4. L-tryptophan reversible transport via proton symport (periplasm)
   hydron [periplasm] + L-tryptophan zwitterion [periplasm] <-> hydron [cytosol] + L-tryptophan zwitterion [cytosol]
   Genes: OOACHKCM_03097 or OOACHKCM_03695 or OOACHKCM_04528

5. L-tyrosine reversible transport via proton symport (periplasm)
   hydron [periplasm] + L-tyrosine [periplasm] <-> hydron [cytosol] + L-tyrosine [cytosol]
   Genes: OOACHKCM_01752 or OOACHKCM_04528

6. L-arabinose transport via proton symport (periplasm)
   aldehydo-L-arabinose [periplasm] + hydron [periplasm] <-> aldehydo-L-arabinose [cytosol] + hydron [cytosol]
   Genes: OOACHKCM_02745

7. L-arabinose transport via proton antiport (periplasm)
   aldehydo-L-arabinose [cytosol] + hydron [periplasm] -> aldehydo-L-arabinose [periplasm] + hydron [cytosol]
   Genes: OOACHKCM_01359

8. L-arabinose transport via ABC system (periplasm), EC 3.6.3.17
   aldehydo-L-arabinose [periplasm] + ATP(4-) [cytosol] + H2O [cytosol] -> ADP(3-) [cytosol] + aldehydo-L-arabinose [cytosol] + hydron [cytosol] + phosphate [cytosol]
   Genes: OOACHKCM_01744 and OOACHKCM_01746 and OOACHKCM_01745

9. adenine transport via proton symport (reversible) (periplasm)
   adenine [periplasm] + hydron [periplasm] <-> adenine [cytosol] + hydron [cytosol]
   Genes: OOACHKCM_03581 or OOACHKCM_03700 or OOACHKCM_03649

10. allantoin transport in via proton symport (periplasm)
   1-(5-hydroxy-2-oxo-2,3-dihydroimidazol-4-yl)urea [periplasm] + hydron [periplasm] <-> 1-(5-hydroxy-2-oxo-2,3-dihydroimidazol-4-yl)urea [cytosol] + hydron [cytosol]
   Genes: OOACHKCM_00329

11. L-asparagine reversible transport via proton symport (periplasm)
   L-asparagine [periplasm] + hydron [periplasm] <-> L-asparagine [cytosol] + hydron [cytosol]
   Genes: OOACHKCM_01284

12. L-fucose transport via proton symport (periplasm)
   alpha-L-fucose [periplasm] + hydron [periplasm] <-> alpha-L-fucose [cytosol] + hydron [cytosol]
   Genes: OOACHKCM_02670

13. D-galactarte transport via proton symport, reversible (periplasm)
   galactarate(2-) [periplasm] + hydron [periplasm] <-> galactarate(2-) [cytosol] + hydron [cytosol]
   Genes: OOACHKCM_02658 or OOACHKCM_03061

14. acetate reversible transport via proton symport (periplasm)
   acetate [periplasm] + hydron [periplasm] <-> acetate [cytosol] + hydron [cytosol]
   Genes: OOACHKCM_04429

15. 2-dehydro-3-deoxy-D-gluconate transport via proton symport, reversible (periplasm)
   2-dehydro-3-deoxy-D-gluconate [periplasm] + hydron [periplasm] <-> 2-dehydro-3-deoxy-D-gluconate [cytosol] + hydron [cytosol]
   Genes: OOACHKCM_03902

16. L-carnitine outward transport (H+ antiport)
   (R)-carnitine [periplasm] + hydron [periplasm] <-> (R)-carnitine [cytosol] + hydron [cytosol]
   Genes: OOACHKCM_04116

17. D-carnitine outward transport (H+ antiport)
   (S)-carnitine [periplasm] + hydron [periplasm] <-> (S)-carnitine [cytosol] + hydron [cytosol]
   Genes: OOACHKCM_04116

18. L-carnitine/D-carnitine antiporter (periplasm)
   (S)-carnitine [cytosol] + (R)-carnitine [periplasm] -> (S)-carnitine [periplasm] + (R)-carnitine [cytosol]
   Genes: OOACHKCM_04459

19. D-carnitine transport via ABC system (periplasm)
   ATP(4-) [cytosol] + (S)-carnitine [periplasm] + H2O [cytosol] -> ADP(3-) [cytosol] + (S)-carnitine [cytosol] + hydron [cytosol] + phosphate [cytosol]
   Genes: OOACHKCM_02550 and OOACHKCM_02548 and OOACHKCM_02549

20. cronobetaine outward transport (H+ antiport)
   (E)-4-(trimethylammonio)but-2-enoate [periplasm] + hydron [periplasm] <-> (E)-4-(trimethylammonio)but-2-enoate [cytosol] + hydron [cytosol]
   Genes: OOACHKCM_04116

21. phenylacetaldehyde reversible transport via proton symport (periplasm)
   hydron [periplasm] + phenylacetaldehyde [periplasm] <-> hydron [cytosol] + phenylacetaldehyde [cytosol]

22. L-lactate reversible transport via proton symport (periplasm)
   hydron [periplasm] + (S)-lactate [periplasm] <-> hydron [cytosol] + (S)-lactate [cytosol]
   Genes: OOACHKCM_03532 or OOACHKCM_02908

23. L-idonate transport via proton symport, reversible (periplasm), EC 3.6.3
   hydron [periplasm] + L-idonate [periplasm] <-> hydron [cytosol] + L-idonate [cytosol]
   Genes: OOACHKCM_04270

24. Indole transport via proton symport, irreversible (periplasm)
   hydron [cytosol] + 3H-indole [cytosol] -> hydron [periplasm] + 3H-indole [periplasm]
   Genes: OOACHKCM_03195 and OOACHKCM_03194 and OOACHKCM_02971

25. succinate transport via proton symport (2 H) (periplasm)
   2 hydron [periplasm] + succinate(2-) [periplasm] -> 2 hydron [cytosol] + succinate(2-) [cytosol]
   Genes: OOACHKCM_03447 or OOACHKCM_04429

26. L-proline reversible transport via proton symport (periplasm)
   hydron [periplasm] + L-proline [periplasm] <-> hydron [cytosol] + L-proline [cytosol]
   Genes: OOACHKCM_04116 or OOACHKCM_00220

27. D-fructuronate transport via proton symport, reversible (periplasm)
   D-fructofuranuronate [periplasm] + hydron [periplasm] <-> D-fructofuranuronate [cytosol] + hydron [cytosol]
   Genes: OOACHKCM_04333

28. D-glycerate transport via proton symport, reversible (periplasm)
   D-glycerate [periplasm] + hydron [periplasm] <-> D-glycerate [cytosol] + hydron [cytosol]
   Genes: OOACHKCM_03061 or OOACHKCM_02658

29. L-glutamate transport via proton symport, reversible (periplasm)
   L-glutamate(1-) [periplasm] + hydron [periplasm] <-> L-glutamate(1-) [cytosol] + hydron [cytosol]
   Genes: OOACHKCM_04081

30. 4-aminobutyrate/glutamate antiport (periplasm)
   gamma-aminobutyric acid [cytosol] + L-glutamate(1-) [periplasm] <-> gamma-aminobutyric acid [periplasm] + L-glutamate(1-) [cytosol]
   Genes: OOACHKCM_01323

31. 4-aminobutyrate transport in via proton symport (periplasm)
   gamma-aminobutyric acid [periplasm] + hydron [periplasm] -> gamma-aminobutyric acid [cytosol] + hydron [cytosol]
   Genes: OOACHKCM_02534

32. 3-hydroxycinnamic acid transport via proton symport, reversible (periplasm)
   trans-3-coumarate [periplasm] + hydron [periplasm] <-> trans-3-coumarate [cytosol] + hydron [cytosol]
   Genes: OOACHKCM_00178

33. L-histidine reversible transport via proton symport (periplasm)
   hydron [periplasm] + L-histidine zwitterion [periplasm] <-> hydron [cytosol] + L-histidine zwitterion [cytosol]
   Genes: OOACHKCM_04528

34. D-galacturonate transport via proton symport, reversible (periplasm)
   aldehydo-D-galacturonate [periplasm] + hydron [periplasm] <-> aldehydo-D-galacturonate [cytosol] + hydron [cytosol]
   Genes: OOACHKCM_03028

35. D-gluconate transport via proton symport, reversible (periplasm)
   D-gluconate [periplasm] + hydron [periplasm] <-> D-gluconate [cytosol] + hydron [cytosol]
   Genes: OOACHKCM_04333 or OOACHKCM_03351 or OOACHKCM_03329 or OOACHKCM_04270

36. D-glucarate transport via proton symport, reversible (periplasm)
   D-glucarate(2-) [periplasm] + hydron [periplasm] <-> D-glucarate(2-) [cytosol] + hydron [cytosol]
   Genes: OOACHKCM_03061 or OOACHKCM_02658

37. 3-phenylpropionate transport via proton symport, reversible (periplasm)
   hydron [periplasm] + 3-phenylpropionate [periplasm] <-> hydron [cytosol] + 3-phenylpropionate [cytosol]
   Genes: OOACHKCM_02388

38. D-glucuronate transport via proton symport, reversible (periplasm)
   D-glucopyranuronate [periplasm] + hydron [periplasm] <-> D-glucopyranuronate [cytosol] + hydron [cytosol]
   Genes: OOACHKCM_03902 or OOACHKCM_03028

39. glycolate transport via proton symport, reversible (periplasm)
   glycolate [periplasm] + hydron [periplasm] <-> glycolate [cytosol] + hydron [cytosol]
   Genes: OOACHKCM_03532 or OOACHKCM_02908

40. 3-(3-hydroxyphenyl)propionate transport via proton symport, reversible (periplasm)
   3-(3-hydroxyphenyl)propanoate [periplasm] + hydron [periplasm] <-> 3-(3-hydroxyphenyl)propanoate [cytosol] + hydron [cytosol]
   Genes: OOACHKCM_00178

41. D-lactate transport via proton symport (periplasm)
   hydron [periplasm] + (R)-lactate [periplasm] <-> hydron [cytosol] + (R)-lactate [cytosol]
   Genes: OOACHKCM_03532 or OOACHKCM_02908

42. L-phenylalanine reversible transport via proton symport (periplasm)
   hydron [periplasm] + L-phenylalanine zwitterion [periplasm] <-> hydron [cytosol] + L-phenylalanine zwitterion [cytosol]
   Genes: OOACHKCM_00372 or OOACHKCM_04528

43. 5-Dehydro-D-gluconate transport via proton symport, reversible (periplasm)
   5-dehydro-D-gluconate [periplasm] + hydron [periplasm] <-> 5-dehydro-D-gluconate [cytosol] + hydron [cytosol]
   Genes: OOACHKCM_04270

44. 5-Methylthio-D-ribose transport via proton symport (periplasm)
   S-methyl-5-thio-D-ribofuranose [cytosol] + hydron [cytosol] -> S-methyl-5-thio-D-ribofuranose [periplasm] + hydron [periplasm]

45. thymidine transport in via proton symport (periplasm)
   hydron [periplasm] + thymidine [periplasm] -> hydron [cytosol] + thymidine [cytosol]
   Genes: OOACHKCM_02890 or OOACHKCM_02250

46. 3-hydroxypropionate transport via proton symport (periplasm)
   3-hydroxypropionate [cytosol] + hydron [cytosol] -> 3-hydroxypropionate [periplasm] + hydron [periplasm]

47. D-xylose transport in via proton symport (periplasm)
   hydron [periplasm] + D-xylopyranose [periplasm] -> hydron [cytosol] + D-xylopyranose [cytosol]
   Genes: OOACHKCM_04032

48. p-aminobenzoyl glutamate:H+ symporter
   N-(4-aminobenzoyl)-L-glutamate [periplasm] + hydron [periplasm] <-> N-(4-aminobenzoyl)-L-glutamate [cytosol] + hydron [cytosol]
   Genes: OOACHKCM_01203

49. Xanthosine transport via proton symport (periplasm)
   hydron [periplasm] + xanthosine [periplasm] <-> hydron [cytosol] + xanthosine [cytosol]
   Genes: GAP

50. acetoacetate transport via proton symport  (periplasm)
   acetoacetate [periplasm] + hydron [periplasm] <-> acetoacetate [cytosol] + hydron [cytosol]
   Genes: GAP

51. Butyrate transport via proton symport, reversible (periplasm)
   butyrate [periplasm] + hydron [periplasm] <-> butyrate [cytosol] + hydron [cytosol]
   Genes: GAP

52. hexanoate transport via proton symport, reversible (periplasm)
   hydron [periplasm] + hexanoate [periplasm] <-> hydron [cytosol] + hexanoate [cytosol]
   Genes: GAP

53. L-xylulose transport in via proton symport (periplasm)
   hydron [periplasm] + L-xylulose [periplasm] -> hydron [cytosol] + L-xylulose [cytosol]
   Genes: OOACHKCM_03502 and OOACHKCM_03503 and OOACHKCM_03504

54. N-acetylneuraminate proton symport (periplasm)
   N-acetyl-beta-neuraminate [periplasm] + hydron [periplasm] -> N-acetyl-beta-neuraminate [cytosol] + hydron [cytosol]
   Genes: OOACHKCM_03155

55. adenosine transport in via proton symport (periplasm)
   adenosine [periplasm] + hydron [periplasm] -> adenosine [cytosol] + hydron [cytosol]
   Genes: OOACHKCM_02890 or OOACHKCM_02250

56. L-aspartate transport in via proton symport (periplasm)
   L-aspartate(1-) [periplasm] + hydron [periplasm] -> L-aspartate(1-) [cytosol] + hydron [cytosol]
   Genes: OOACHKCM_04081

57. succinate:aspartate antiporter (periplasm)
   L-aspartate(1-) [periplasm] + succinate(2-) [cytosol] <-> L-aspartate(1-) [cytosol] + succinate(2-) [periplasm]
   Genes: OOACHKCM_04145 or OOACHKCM_04129 or OOACHKCM_00420

58. L-aspartate uptake via facillitated diffusion
   L-aspartate(1-) [periplasm] <-> L-aspartate(1-) [cytosol]
   Genes: OOACHKCM_01067

59. succinate:fumarate antiporter (periplasm)
   fumarate(2-) [periplasm] + succinate(2-) [cytosol] <-> fumarate(2-) [cytosol] + succinate(2-) [periplasm]
   Genes: OOACHKCM_04129 or OOACHKCM_00420 or OOACHKCM_04145

60. fumarate transport via diffusion in (periplasm)
   fumarate(2-) [periplasm] <-> fumarate(2-) [cytosol]
   Genes: OOACHKCM_01067

61. Tartrate/succinate antiporter (periplasm)
   succinate(2-) [cytosol] + L-tartrate(2-) [periplasm] <-> succinate(2-) [periplasm] + L-tartrate(2-) [cytosol]
   Genes: OOACHKCM_02999

62. Succintate transport via proton symport (3 H) (periplasm)
   3 hydron [periplasm] + succinate(2-) [periplasm] -> 3 hydron [cytosol] + succinate(2-) [cytosol]
   Genes: OOACHKCM_04129 or OOACHKCM_04145

63. Citrate transport via succinate antiport (periplasm)
   citrate(3-) [periplasm] + succinate(2-) [cytosol] -> citrate(3-) [cytosol] + succinate(2-) [periplasm]
   Genes: OOACHKCM_00411

64. citrate transport out via proton antiport (periplasm)
   citrate(3-) [cytosol] + hydron [periplasm] -> citrate(3-) [periplasm] + hydron [cytosol]

65. succinate:malate antiporter (periplasm)
   (S)-malate(2-) [periplasm] + succinate(2-) [cytosol] <-> (S)-malate(2-) [cytosol] + succinate(2-) [periplasm]
   Genes: OOACHKCM_04145 or OOACHKCM_04129 or OOACHKCM_00420

66. L-malate transport out via proton antiport (periplasm)
   hydron [periplasm] + (S)-malate(2-) [cytosol] -> hydron [cytosol] + (S)-malate(2-) [periplasm]

67. Malate transport via proton symport (2 H) (periplasm)
   2 hydron [periplasm] + (S)-malate(2-) [periplasm] -> 2 hydron [cytosol] + (S)-malate(2-) [cytosol]
   Genes: OOACHKCM_03447

68. Malate transport via proton symport (3 H) (periplasm)
   3 hydron [periplasm] + (S)-malate(2-) [periplasm] -> 3 hydron [cytosol] + (S)-malate(2-) [cytosol]
   Genes: OOACHKCM_04129 or OOACHKCM_04145

69. succinate:D-tartrate antiporter (periplasm)
   succinate(2-) [cytosol] + D-tartrate(2-) [periplasm] <-> succinate(2-) [periplasm] + D-tartrate(2-) [cytosol]
   Genes: OOACHKCM_04129

70. succinate transport via diffusion in (periplasm)
   succinate(2-) [periplasm] <-> succinate(2-) [cytosol]
   Genes: OOACHKCM_01067

71. Aspartate transport via proton symport (2 H) (periplasm)
   L-aspartate(1-) [periplasm] + 2 hydron [periplasm] -> L-aspartate(1-) [cytosol] + 2 hydron [cytosol]
   Genes: OOACHKCM_03447

72. L-asparate transport via proton symport (3 H) (periplasm)
   L-aspartate(1-) [periplasm] + 3 hydron [periplasm] -> L-aspartate(1-) [cytosol] + 3 hydron [cytosol]
   Genes: OOACHKCM_04145 or OOACHKCM_04129

73. deoxyguanosine transport in via proton symport (periplasm)
   2'-deoxyguanosine [periplasm] + hydron [periplasm] -> 2'-deoxyguanosine [cytosol] + hydron [cytosol]
   Genes: OOACHKCM_02890

74. deoxyinosine transport in via proton symport (periplasm)
   2'-deoxyinosine [periplasm] + hydron [periplasm] -> 2'-deoxyinosine [cytosol] + hydron [cytosol]
   Genes: OOACHKCM_02890

75. deoxyuridine transport in via proton symport (periplasm)
   2'-deoxyuridine [periplasm] + hydron [periplasm] -> 2'-deoxyuridine [cytosol] + hydron [cytosol]
   Genes: OOACHKCM_02250 or OOACHKCM_02890

76. D-galactose transport in via proton symport (periplasm)
   alpha-D-galactose [periplasm] + hydron [periplasm] -> alpha-D-galactose [cytosol] + hydron [cytosol]
   Genes: OOACHKCM_02869

77. Fumarate transport via proton symport (2 H) (periplasm)
   fumarate(2-) [periplasm] + 2 hydron [periplasm] -> fumarate(2-) [cytosol] + 2 hydron [cytosol]
   Genes: OOACHKCM_03447

78. Fumarate transport via proton symport (3 H) (periplasm)
   fumarate(2-) [periplasm] + 3 hydron [periplasm] -> fumarate(2-) [cytosol] + 3 hydron [cytosol]
   Genes: OOACHKCM_04145 or OOACHKCM_04129 or OOACHKCM_00420

79. cytosine transport in via proton symport (periplasm)
   cytosine [periplasm] + hydron [periplasm] -> cytosine [cytosol] + hydron [cytosol]
   Genes: OOACHKCM_00162

80. Cyanate transport via proton symport (periplasm)
   cyanate [periplasm] + hydron [periplasm] -> cyanate [cytosol] + hydron [cytosol]
   Genes: OOACHKCM_00167

81. cytidine transport in via proton symport (periplasm)
   cytidine [periplasm] + hydron [periplasm] -> cytidine [cytosol] + hydron [cytosol]
   Genes: OOACHKCM_02250 or OOACHKCM_02890

82. deoxyadenosine transport in via proton symport (periplasm)
   2'-deoxyadenosine [periplasm] + hydron [periplasm] -> 2'-deoxyadenosine [cytosol] + hydron [cytosol]
   Genes: OOACHKCM_02250 or OOACHKCM_02890

83. deoxycytidine transport in via proton symport (periplasm)
   2'-deoxycytidine [periplasm] + hydron [periplasm] -> 2'-deoxycytidine [cytosol] + hydron [cytosol]
   Genes: OOACHKCM_02250 or OOACHKCM_02890

84. Lysine/Cadaverine antiporter (periplasm)
   cadaverine(2+) [cytosol] + hydron [periplasm] + L-lysinium(1+) [periplasm] -> cadaverine(2+) [periplasm] + hydron [cytosol] + L-lysinium(1+) [cytosol]
   Genes: OOACHKCM_04139

85. L-lysine transport out via proton antiport (cytoplasm to periplasm)
   hydron [periplasm] + L-lysinium(1+) [cytosol] -> hydron [cytosol] + L-lysinium(1+) [periplasm]
   Genes: OOACHKCM_02839 or OOACHKCM_00689

86. L-lysine transport via ABC system (periplasm), EC 3.6.3.21
   ATP(4-) [cytosol] + H2O [cytosol] + L-lysinium(1+) [periplasm] -> ADP(3-) [cytosol] + hydron [cytosol] + L-lysinium(1+) [cytosol] + phosphate [cytosol]
   Genes: OOACHKCM_02168 and OOACHKCM_02166 and OOACHKCM_02170 and OOACHKCM_02167

87. L-lysine transport in via proton symport (periplasm)
   hydron [periplasm] + L-lysinium(1+) [periplasm] -> hydron [cytosol] + L-lysinium(1+) [cytosol]
   Genes: OOACHKCM_02029

88. enterochelin transport (secretion)
   enterobactin [cytosol] + hydron [periplasm] -> enterobactin [periplasm] + hydron [cytosol]
   Genes: OOACHKCM_00389

89. putrescine transport in via proton symport
   hydron [periplasm] + 1,4-butanediammonium [periplasm] -> hydron [cytosol] + 1,4-butanediammonium [cytosol]
   Genes: OOACHKCM_00484 or OOACHKCM_01162 or OOACHKCM_01911

90. putrescine/ornithine antiporter (periplasm)
   L-ornithinium(1+) [cytosol] + 1,4-butanediammonium [periplasm] <-> L-ornithinium(1+) [periplasm] + 1,4-butanediammonium [cytosol]
   Genes: OOACHKCM_00484

91. ornithine transport via ABC system (periplasm), EC 3.6.3.21
   ATP(4-) [cytosol] + H2O [cytosol] + L-ornithinium(1+) [periplasm] -> ADP(3-) [cytosol] + hydron [cytosol] + L-ornithinium(1+) [cytosol] + phosphate [cytosol]
   Genes: OOACHKCM_02167 and OOACHKCM_02168 and OOACHKCM_02166 and OOACHKCM_02170

92. arginine/ornithine antiporter (periplasm)
   L-argininium(1+) [periplasm] + L-ornithinium(1+) [cytosol] <-> L-argininium(1+) [cytosol] + L-ornithinium(1+) [periplasm]
   Genes: OOACHKCM_01453

93. Arginine/agmatine antiport (periplasm)
   agmatinium(2+) [cytosol] + L-argininium(1+) [periplasm] <-> agmatinium(2+) [periplasm] + L-argininium(1+) [cytosol]
   Genes: OOACHKCM_04121

94. L-arginine transport out via proton antiport (cytoplasm to periplasm)
   L-argininium(1+) [cytosol] + hydron [periplasm] -> L-argininium(1+) [periplasm] + hydron [cytosol]
   Genes: OOACHKCM_02839

95. L-arginine transport via ABC system (periplasm), EC 3.6.3.21
   L-argininium(1+) [periplasm] + ATP(4-) [cytosol] + H2O [cytosol] -> ADP(3-) [cytosol] + L-argininium(1+) [cytosol] + hydron [cytosol] + phosphate [cytosol]
   Genes: (OOACHKCM_02168 and OOACHKCM_02166 and OOACHKCM_02170 and OOACHKCM_02167) or (OOACHKCM_00679 and OOACHKCM_00675 and OOACHKCM_00678 and OOACHKCM_00677 and OOACHKCM_00676)

96. Lipoate transport via proton symport (periplasm)
   hydron [periplasm] + (R)-lipoic acid [periplasm] -> hydron [cytosol] + (R)-lipoic acid [cytosol]

97. shikimate transport in via proton symport (periplasm)
   hydron [periplasm] + shikimate [periplasm] -> hydron [cytosol] + shikimate [cytosol]
   Genes: OOACHKCM_01821

98. melibiose transport in via symport (periplasm)
   hydron [periplasm] + melibiose [periplasm] -> hydron [cytosol] + melibiose [cytosol]
   Genes: OOACHKCM_04126 or OOACHKCM_00168

99. melibiose transport in via antiport (periplasm)
   hydron [periplasm] + melibiose [cytosol] -> hydron [cytosol] + melibiose [periplasm]
   Genes: OOACHKCM_01359

100. L-rhamnose transport via proton symport (periplasm)
   hydron [periplasm] + L-rhamnopyranose [periplasm] -> hydron [cytosol] + L-rhamnopyranose [cytosol]
   Genes: OOACHKCM_03900

101. inosine transport in via proton symport (periplasm)
   hydron [periplasm] + inosine [periplasm] -> hydron [cytosol] + inosine [cytosol]
   Genes: OOACHKCM_02890 or OOACHKCM_02250

102. inosine transport out via proton antiport (perisplasm)
   hydron [periplasm] + inosine [cytosol] -> hydron [cytosol] + inosine [periplasm]
   Genes: OOACHKCM_03647

103. L-Lyxose transport via proton symport (periplasm)
   hydron [periplasm] + L-lyxopyranose [periplasm] -> hydron [cytosol] + L-lyxopyranose [cytosol]
   Genes: OOACHKCM_03900

104. Lactose transport via proton aniport (periplasm)
   hydron [periplasm] + lactose [cytosol] -> hydron [cytosol] + lactose [periplasm]
   Genes: OOACHKCM_01359 or OOACHKCM_02043 or OOACHKCM_04490

105. Lactose transport via proton symport (periplasm)
   hydron [periplasm] + lactose [periplasm] -> hydron [cytosol] + lactose [cytosol]
   Genes: OOACHKCM_00168

106. D-glucose transport in via proton symport (periplasm)
   D-glucopyranose [periplasm] + hydron [periplasm] -> D-glucopyranose [cytosol] + hydron [cytosol]
   Genes: OOACHKCM_02869

107. xanthine transport in via proton symport (periplasm)
   hydron [periplasm] + 7H-xanthine [periplasm] -> hydron [cytosol] + 7H-xanthine [cytosol]
   Genes: OOACHKCM_02799 or OOACHKCM_03581 or OOACHKCM_02804

108. xanthine reversible transport (periplasm)
   7H-xanthine [periplasm] <-> 7H-xanthine [cytosol]

109. guanine transport in via proton symport (periplasm)
   guanine [periplasm] + hydron [periplasm] -> guanine [cytosol] + hydron [cytosol]
   Genes: OOACHKCM_03581

110. Guanine transport via diffusion (periplasm)
   guanine [periplasm] <-> guanine [cytosol]
   Genes: OOACHKCM_02801 or OOACHKCM_04068

111. formate transport via proton symport (uptake only, periplasm)
   formate [periplasm] + hydron [periplasm] -> formate [cytosol] + hydron [cytosol]
   Genes: OOACHKCM_00738 or OOACHKCM_02343

112. formate transport via diffusion (cytoplasm to periplasm)
   formate [cytosol] -> formate [periplasm]
   Genes: OOACHKCM_00738 or OOACHKCM_02343

113. manganese (Mn+2) transport in via proton symport (periplasm)
   hydron [periplasm] + manganese(2+) [periplasm] -> hydron [cytosol] + manganese(2+) [cytosol]
   Genes: OOACHKCM_02249

114. L-homoserineserine efflux via proton symport
   hydron [periplasm] + L-homoserine [cytosol] -> hydron [cytosol] + L-homoserine [periplasm]
   Genes: OOACHKCM_00608 or OOACHKCM_03813

115. uracil transport in via proton symport (periplasm)
   hydron [periplasm] + uracil [periplasm] -> hydron [cytosol] + uracil [cytosol]
   Genes: OOACHKCM_02348 or OOACHKCM_00841

116. uracil export via facillitated diffusion (periplasm)
   uracil [cytosol] -> uracil [periplasm]

117. guanosine transport in via proton symport (periplasm)
   guanosine [periplasm] + hydron [periplasm] -> guanosine [cytosol] + hydron [cytosol]
   Genes: OOACHKCM_02890

118. guanosine transport out via proton antiport (periplasm)
   guanosine [cytosol] + hydron [periplasm] -> guanosine [periplasm] + hydron [cytosol]
   Genes: OOACHKCM_03647

119. Glycine betaine transport via proton symport (periplasm)
   glycine betaine [periplasm] + hydron [periplasm] -> glycine betaine [cytosol] + hydron [cytosol]
   Genes: OOACHKCM_01645 or OOACHKCM_04116

120. Glycine betaine transport via proton antiport (periplasm)
   glycine betaine [cytosol] + hydron [periplasm] -> glycine betaine [periplasm] + hydron [cytosol]
   Genes: GAP

121. Glycine betaine transport via ABC system (periplasm)
   ATP(4-) [cytosol] + glycine betaine [periplasm] + H2O [cytosol] -> ADP(3-) [cytosol] + glycine betaine [cytosol] + hydron [cytosol] + phosphate [cytosol]
   Genes: (OOACHKCM_02005 and OOACHKCM_02003 and OOACHKCM_02004 and OOACHKCM_02002) or (OOACHKCM_02548 and OOACHKCM_02550 and OOACHKCM_02549)

122. D-galactonate transport via proton symport (periplasm)
   D-galactonate [periplasm] + hydron [periplasm] -> D-galactonate [cytosol] + hydron [cytosol]
   Genes: OOACHKCM_03678

123. D-serine transport in via proton symport (periplasm)
   hydron [periplasm] + D-serine [periplasm] -> hydron [cytosol] + D-serine [cytosol]
   Genes: OOACHKCM_04217

124. L-threonine efflux transport via proton antiport (periplasm)
   hydron [periplasm] + L-threonine zwitterion [cytosol] -> hydron [cytosol] + L-threonine zwitterion [periplasm]
   Genes: OOACHKCM_00608 or OOACHKCM_03812

125. L-threonine transport via ABC system (periplasm)
   ATP(4-) [cytosol] + H2O [cytosol] + L-threonine zwitterion [periplasm] -> ADP(3-) [cytosol] + hydron [cytosol] + phosphate [cytosol] + L-threonine zwitterion [cytosol]
   Genes: OOACHKCM_03370 and OOACHKCM_03369 and OOACHKCM_03374 and OOACHKCM_03371 and OOACHKCM_03368

126. L-threonine  via sodium symport (periplasm)
   sodium(1+) [periplasm] + L-threonine zwitterion [periplasm] -> sodium(1+) [cytosol] + L-threonine zwitterion [cytosol]
   Genes: OOACHKCM_03024

127. L-threonine reversible transport via proton symport (periplasm)
   hydron [periplasm] + L-threonine zwitterion [periplasm] -> hydron [cytosol] + L-threonine zwitterion [cytosol]
   Genes: OOACHKCM_03053

128. Orotate transport via proton symport (2 H) (periplasm)
   2 hydron [periplasm] + orotate [periplasm] -> 2 hydron [cytosol] + orotate [cytosol]
   Genes: OOACHKCM_03447

129. D-Malate transport via proton symport (2 H) (periplasm)
   2 hydron [periplasm] + (R)-malate(2-) [periplasm] -> 2 hydron [cytosol] + (R)-malate(2-) [cytosol]
   Genes: OOACHKCM_03447

130. choline transport via proton symport (periplasm)
   choline [periplasm] + hydron [periplasm] -> choline [cytosol] + hydron [cytosol]
   Genes: OOACHKCM_00141 or OOACHKCM_01645

131. choline transport via proton antiport (periplasm)
   choline [cytosol] + hydron [periplasm] -> choline [periplasm] + hydron [cytosol]
   Genes: GAP

132. choline transport via ABC system (periplasm)
   ATP(4-) [cytosol] + choline [periplasm] + H2O [cytosol] -> ADP(3-) [cytosol] + choline [cytosol] + hydron [cytosol] + phosphate [cytosol]
   Genes: OOACHKCM_02003 and OOACHKCM_02002 and OOACHKCM_02005 and OOACHKCM_02004

133. Fructoselysine transport via proton symport (periplasm)
   fructosyllysine(1+) [periplasm] + hydron [periplasm] -> fructosyllysine(1+) [cytosol] + hydron [cytosol]
   Genes: OOACHKCM_03283

134. L-phenylalanine transport out (periplasm)
   L-phenylalanine zwitterion [cytosol] -> L-phenylalanine zwitterion [periplasm]
   Genes: OOACHKCM_01303

135. L-tyrosine transport out (periplasm)
   L-tyrosine [cytosol] -> L-tyrosine [periplasm]
   Genes: OOACHKCM_01303

136. L-tryptophan transport out (periplasm)
   L-tryptophan zwitterion [cytosol] -> L-tryptophan zwitterion [periplasm]
   Genes: OOACHKCM_01303

137. taurine transport via ABC system (periplasm), EC 3.6.3.36
   ATP(4-) [cytosol] + H2O [cytosol] + taurine [periplasm] -> ADP(3-) [cytosol] + hydron [cytosol] + phosphate [cytosol] + taurine [cytosol]
   Genes: OOACHKCM_00188 and OOACHKCM_00190 and OOACHKCM_00189

138. NMN transport via NMN glycohydrolase (periplasm), EC 3.2.2.14
   H2O [cytosol] + NMN(-) [periplasm] -> hydron [cytosol] + nicotinamide [cytosol] + D-ribofuranose 5-phosphate(2-) [cytosol]

139. thiamine transport via ABC system (periplasm)
   ATP(4-) [cytosol] + H2O [cytosol] + thiamine(1+) [periplasm] -> ADP(3-) [cytosol] + hydron [cytosol] + phosphate [cytosol] + thiamine(1+) [cytosol]
   Genes: OOACHKCM_04485 and OOACHKCM_04487 and OOACHKCM_04486

140. trehalose transport via PEP:Pyr PTS (periplasm), EC 2.7.1.69
   phosphonatoenolpyruvate [cytosol] + alpha,alpha-trehalose [periplasm] -> pyruvate [cytosol] + alpha,alpha-trehalose 6-phosphate(2-) [cytosol]
   Genes: OOACHKCM_02271 and OOACHKCM_04247 and OOACHKCM_02270 and OOACHKCM_02269

141. D-xylose transport via ABC system (periplasm)
   ATP(4-) [cytosol] + H2O [cytosol] + D-xylopyranose [periplasm] -> ADP(3-) [cytosol] + hydron [cytosol] + phosphate [cytosol] + D-xylopyranose [cytosol]
   Genes: OOACHKCM_03491 and OOACHKCM_03489 and OOACHKCM_03490

142. Cob(1)alamin transport via ABC system (periplasm), EC 3.6.3.33
   ATP(4-) [cytosol] + cob(I)alamin(1-) [periplasm] + H2O [cytosol] -> ADP(3-) [cytosol] + cob(I)alamin(1-) [cytosol] + hydron [cytosol] + phosphate [cytosol]
   Genes: OOACHKCM_01561 and OOACHKCM_04574 and OOACHKCM_01563

143. N-Acetyl-D-glucosamine transport via PEP:Pyr PTS  (periplasm)
   N-acetyl-D-glucosamine [periplasm] + phosphonatoenolpyruvate [cytosol] -> N-acetyl-D-glucosamine 6-phosphate(2-) [cytosol] + pyruvate [cytosol]
   Genes: (OOACHKCM_02270 and OOACHKCM_02271 and OOACHKCM_02269 and OOACHKCM_00983) or (OOACHKCM_02269 and OOACHKCM_02270 and OOACHKCM_00473)

144. N-acetyl-D-mannosamine transport via PTS  (periplasm)
   N-acetyl-D-mannosamine [periplasm] + phosphonatoenolpyruvate [cytosol] -> N-acetyl-D-mannopyranosamine 6-phosphate(2-) [cytosol] + pyruvate [cytosol]
   Genes: OOACHKCM_02269 and OOACHKCM_01662 and OOACHKCM_02270 and OOACHKCM_01661 and OOACHKCM_01663

145. M-diaminopimelic acid ABC transport (periplasm)
   meso-2,6-diaminopimelic acid dizwitterion [periplasm] + ATP(4-) [cytosol] + H2O [cytosol] -> meso-2,6-diaminopimelic acid dizwitterion [cytosol] + ADP(3-) [cytosol] + hydron [cytosol] + phosphate [cytosol]

146. Na+/Acetate symport (periplasm)
   acetate [periplasm] + sodium(1+) [periplasm] -> acetate [cytosol] + sodium(1+) [cytosol]
   Genes: OOACHKCM_04071

147. Dihydroxyacetone transport via facilitated diffusion (periplasm)
   dihydroxyacetone [periplasm] <-> dihydroxyacetone [cytosol]

148. D-allose transport via ABC system (periplasm)
   aldehydo-D-allose [periplasm] + ATP(4-) [cytosol] + H2O [cytosol] -> ADP(3-) [cytosol] + aldehydo-D-allose [cytosol] + hydron [cytosol] + phosphate [cytosol]
   Genes: OOACHKCM_04093 and OOACHKCM_04094 and OOACHKCM_04092

149. L-aspartate transport via ABC system (periplasm), EC 3.6.3.21
   L-aspartate(1-) [periplasm] + ATP(4-) [cytosol] + H2O [cytosol] -> ADP(3-) [cytosol] + L-aspartate(1-) [cytosol] + hydron [cytosol] + phosphate [cytosol]
   Genes: OOACHKCM_00452 and OOACHKCM_00450 and OOACHKCM_00453 and OOACHKCM_00451

150. Hypoxanthine transport (periplasm)
   hypoxanthine [periplasm] <-> hypoxanthine [cytosol]
   Genes: OOACHKCM_04068 or OOACHKCM_02801

151. Nicotinic acid uptake (periplasm)
   nicotinate [periplasm] -> nicotinate [cytosol]

152. Carnitine/butyrobetaine antiporter (periplasm)
   (R)-carnitine [periplasm] + 4-(trimethylammonio)butanoate [cytosol] -> (R)-carnitine [cytosol] + 4-(trimethylammonio)butanoate [periplasm]
   Genes: OOACHKCM_04459

153. D-fructose transport via PEP:Pyr PTS (periplasm)
   beta-D-fructofuranose [periplasm] + phosphonatoenolpyruvate [cytosol] -> beta-D-fructofuranose 1-phosphate(2-) [cytosol] + pyruvate [cytosol]
   Genes: OOACHKCM_02269 and OOACHKCM_02040 and OOACHKCM_02042 and OOACHKCM_02270

154. D-sorbitol transport via PEP:Pyr PTS (periplasm)
   phosphonatoenolpyruvate [cytosol] + D-glucitol [periplasm] -> pyruvate [cytosol] + D-glucitol 6-phosphate(2-) [cytosol]
   Genes: OOACHKCM_02270 and OOACHKCM_02574 and OOACHKCM_02573 and OOACHKCM_02572 and OOACHKCM_02269

155. butanesulfonate transport via ABC system (periplasm)
   ATP(4-) [cytosol] + butane-1-sulfonate [periplasm] + H2O [cytosol] -> ADP(3-) [cytosol] + butane-1-sulfonate [cytosol] + hydron [cytosol] + phosphate [cytosol]
   Genes: (OOACHKCM_00769 and OOACHKCM_00768 and OOACHKCM_00771) or (OOACHKCM_00189 and OOACHKCM_00188 and OOACHKCM_00190)

156. ethanesulfonate transport via ABC system (periplasm)
   ATP(4-) [cytosol] + ethanesulfonate [periplasm] + H2O [cytosol] -> ADP(3-) [cytosol] + ethanesulfonate [cytosol] + hydron [cytosol] + phosphate [cytosol]
   Genes: OOACHKCM_00769 and OOACHKCM_00768 and OOACHKCM_00771

157. sulfoacetate transport via ABC system (periplasm)
   ATP(4-) [cytosol] + H2O [cytosol] + sulfonatoacetate [periplasm] -> ADP(3-) [cytosol] + hydron [cytosol] + phosphate [cytosol] + sulfonatoacetate [cytosol]
   Genes: OOACHKCM_00769 and OOACHKCM_00768 and OOACHKCM_00771

158. protoheme transport via ABC system (periplasm), EC 3.6.3.41
   ATP(4-) [cytosol] + H2O [cytosol] + ferroheme b(2-) [cytosol] -> ADP(3-) [cytosol] + hydron [cytosol] + ferroheme b(2-) [periplasm] + phosphate [cytosol]
   Genes: OOACHKCM_02070 and OOACHKCM_02071 and OOACHKCM_02069 and OOACHKCM_02072 and OOACHKCM_02073

159. L-methionine S-oxide transport via ABC system (periplasm)
   ATP(4-) [cytosol] + H2O [cytosol] + L-methionine (S)-S-oxide [periplasm] -> ADP(3-) [cytosol] + hydron [cytosol] + L-methionine (S)-S-oxide [cytosol] + phosphate [cytosol]